Caccovivens_sp944383685_corn_gapFilled_adapted (ParkinsonLab/Chicken_microbiome): glycolysis II (from fructose 6-phosphate)
Organism: an organism or community that the file does not name
18 reactions and 7 genes.

1. 2-phospho-D-glycerate hydro-lyase (phosphoenolpyruvate-forming), EC 4.2.1.11
   2-Phospho-D-glycerate ⇌ H2O + Phosphoenolpyruvate  (cytosol)
   Genes: k141_53_2047_3309
   KEGG R00658; MetaNetX MNXR97932

2. ATP:pyruvate 2-O-phosphotransferase, EC 2.7.1.40
   ADP + H+ + Phosphoenolpyruvate → ATP + Pyruvate  (cytosol)
   Genes: k141_68_4067_2682
   KEGG R00200; MetaNetX MNXR103371

3. GTP:pyruvate 2-O-phosphotransferase, EC 2.7.1.40
   H+ + Phosphoenolpyruvate + GDP → Pyruvate + GTP  (cytosol)
   Genes: k141_68_4067_2682
   KEGG R00430; MetaNetX MNXR100460

4. CTP:pyruvate 2-O-phosphotransferase, EC 2.7.1.40
   H+ + Phosphoenolpyruvate + CDP → Pyruvate + CTP  (cytosol)
   Genes: k141_68_4067_2682
   KEGG R00572; MetaNetX MNXR103373

5. UTP:pyruvate 2-O-phosphotransferase, EC 2.7.1.40
   H+ + Phosphoenolpyruvate + UDP → Pyruvate + UTP  (cytosol)
   Genes: k141_68_4067_2682
   KEGG R00659; MetaNetX MNXR103372

6. ITP:pyruvate 2-O-phosphotransferase, EC 2.7.1.40
   H+ + Phosphoenolpyruvate + IDP → Pyruvate + ITP  (cytosol)
   Genes: k141_68_4067_2682
   KEGG R00724; MetaNetX MNXR103374

7. dATP:pyruvate 2-O-phosphotransferase, EC 2.7.1.40
   H+ + Phosphoenolpyruvate + dADP → Pyruvate + dATP  (cytosol)
   Genes: k141_68_4067_2682
   KEGG R01138; MetaNetX MNXR97145

8. dGTP:pyruvate 2-O-phosphotransferase, EC 2.7.1.40
   H+ + Phosphoenolpyruvate + dGDP → Pyruvate + dGTP  (cytosol)
   Genes: k141_68_4067_2682
   KEGG R01858; MetaNetX MNXR95613

9. NTP:pyruvate O2-phosphotransferase, EC 2.7.1.40
   H+ + Phosphoenolpyruvate + NDP → Pyruvate + NTP  (cytosol)
   Genes: k141_68_4067_2682
   KEGG R02320; MetaNetX MNXR107441

10. D-fructose-1,6-bisphosphate D-glyceraldehyde-3-phosphate-lyase (glycerone-phosphate-forming), EC 4.1.2.13, 4.1.2.7
   D-fructose-1,6-bisphosphate ⇌ Glyceraldehyde3-phosphate + Glycerone-phosphate  (cytosol)
   Genes: k141_134_1520_633
   KEGG R01068; MetaNetX MNXR99459

11. D-glyceraldehyde-3-phosphate aldose-ketose-isomerase, EC 5.3.1.1
   Glyceraldehyde3-phosphate ⇌ Glycerone-phosphate  (cytosol)
   Genes: k141_123_19356_18637
   KEGG R01015; MetaNetX MNXR104918

12. Sedoheptulose 1,7-bisphosphate D-glyceraldehyde-3-phosphate-lyase, EC 4.1.2.13, 4.1.2.7
   Sedoheptulose 1,7-bisphosphate ⇌ Glycerone-phosphate + D-Erythrose4-phosphate  (cytosol)
   Genes: k141_134_1520_633
   KEGG R01829; MetaNetX MNXR99461

13. D-Fructose 1-phosphate D-glyceraldehyde-3-phosphate-lyase, EC 4.1.2.13, 4.1.2.7
   D-fructose-1-phosphate ⇌ Glycerone-phosphate + D-Glyceraldehyde  (cytosol)
   Genes: k141_134_1520_633
   KEGG R02568; MetaNetX MNXR99460

14. beta-D-fructose-1,6-bisphosphate D-glyceraldehyde-3-phosphate-lyase (glycerone-phosphate-forming), EC 4.1.2.13, 4.1.2.7
   1,6-di-O-phosphonato-beta-D-fructofuranose ⇌ Glyceraldehyde3-phosphate + Glycerone-phosphate  (cytosol)
   Genes: k141_134_1520_633

15. D-Glyceraldehyde-3-phosphate:NAD+ oxidoreductase(phosphorylating), EC 1.2.1.12
   Phosphate + NAD + Glyceraldehyde3-phosphate ⇌ H+ + NADH + 1,3-Bisphospho-D-glycerate  (cytosol)
   Genes: k141_143_5079_4072
   KEGG R01061; MetaNetX MNXR100040

16. ATP:3-phospho-D-glycerate 1-phosphotransferase, EC 2.7.2.3
   ATP + 3-Phosphoglycerate ⇌ ADP + 1,3-Bisphospho-D-glycerate  (cytosol)
   Genes: k141_123_20557_19406
   KEGG R01512; MetaNetX MNXR102538

17. 2-Phospho-D-glycerate 2,3-phosphomutase, EC 5.4.2.12
   2-Phospho-D-glycerate ⇌ 3-Phosphoglycerate  (cytosol)
   Genes: k141_166_17231_18607
   KEGG R01518; MetaNetX MNXR102547

18. 3-Phospho-D-erythronate hydro-lyase, EC 4.2.1.11
   3-Phospho-D-erythronate ⇌ H2O + Phosphoenol-4-deoxy-3-tetrulosonate  (cytosol)
   Genes: k141_53_2047_3309
   KEGG R04206; MetaNetX MNXR108733

Genes: k141_68_4067_2682, k141_53_2047_3309, k141_123_19356_18637, k141_143_5079_4072, k141_134_1520_633, k141_123_20557_19406, k141_166_17231_18607